Cardiolipin Biosynthesis CL(18:2(9Z,12Z)/20:5(5Z,8Z,11Z,14Z,17Z)/18:2(9Z,12Z)/20:4(5Z,8Z,11Z,14Z)) (PW302119)

Organism: Mus musculus
Category: Metabolic
Propagated by homology from PW220071

Reactions among these elements
1. Dihydroxyacetone phosphate + NADH => Glycerol 3-phosphate + NAD; catalysed by Glycerol-3-phosphate dehydrogenase [NAD(+)], cytoplasmic (Gpd1)
2. CDP-DG(18:2(9Z,12Z)/20:5(5Z,8Z,11Z,14Z,17Z)) + Glycerol 3-phosphate => PGP(18:2(9Z,12Z)/20:5(5Z,8Z,11Z,14Z,17Z)) + Cytidine monophosphate; catalysed by CDP-diacylglycerol--glycerol-3-phosphate 3-phosphatidyltransferase, mitochondrial
3. Linoleoyl-CoA + Glycerol 3-phosphate => Coenzyme A + LysoPA(18:2(9Z,12Z)/0:0); catalysed by Glycerol-3-phosphate acyltransferase (Gpam), glycerol-3-phosphate acyltransferase
4. LysoPA(18:2(9Z,12Z)/0:0) + Eicosapentaenoyl-CoA => Coenzyme A + PA(18:2(9Z,12Z)/20:5(5Z,8Z,11Z,14Z,17Z)); catalysed by 1-Acyl-sn-glycerol-3-phosphate acyltransferase epsilon

Proteins
Glycerol-3-phosphate dehydrogenase [NAD(+)], cytoplasmic (Gpd1, P13707); Glycerol-3-phosphate dehydrogenase [NAD(+)], cytoplasmic (Gpd1, Q5DTS5); 1-Acyl-sn-glycerol-3-phosphate acyltransferase epsilon (Agpat5, Q9D1E8); 1-acyl-sn-glycerol-3-phosphate acyltransferase epsilon (Agpat5, Q8CGN6); Phosphatidate cytidylyltransferase 2 (Cds2, Q99L43); Phosphatidate cytidylyltransferase 2 (Cds2, Q6NSU1); CDP-diacylglycerol--glycerol-3-phosphate 3-phosphatidyltransferase, mitochondrial (Pgs1, Q8BHF7); CDP-diacylglycerol--glycerol-3-phosphate 3-phosphatidyltransferase, mitochondrial (Pgs1, Q8R4R7); Phosphatidylglycerophosphatase and protein-tyrosine phosphatase 1 (Ptpmt1, Q66GT5); Phosphatidylglycerophosphatase and protein-tyrosine phosphatase 1 (Ptpmt1, Q9D622); Glycerol-3-phosphate acyltransferase; Cardiolipin synthase

Genes in the diagram
Gpam, Crls1

Metabolites
CDP-DG(18:2(9Z,12Z)/20:4(5Z,8Z,11Z,14Z)); CDP-DG(18:2(9Z,12Z)/20:5(5Z,8Z,11Z,14Z,17Z)); Coenzyme A; Cytidine monophosphate; Cytidine triphosphate; Dihydroxyacetone phosphate; Eicosapentaenoyl-CoA; Glycerol 3-phosphate; Hydrogen Ion; Linoleoyl-CoA; LysoPA(18:2(9Z,12Z)/0:0); NAD; NADH; PA(18:2(9Z,12Z)/20:5(5Z,8Z,11Z,14Z,17Z)); PG(16:0/16:0); PGP(18:2(9Z,12Z)/20:5(5Z,8Z,11Z,14Z,17Z)); Phosphate; Pyrophosphate; Water

Summary
Cardiolipin (CL) is an important component of the inner mitochondrial membrane where it constitutes about 20% of the total lipid composition. It is essential for the optimal function of numerous enzymes that are involved in mitochondrial energy metabolism (Wikipedia). Cardiolipin biosynthesis occurs mainly in the mitochondria, but there also exists an alternative synthesis route for CDP-diacylglycerol that takes place in the endoplasmic reticulum. This second route may supplement this pathway. All membrane-localized enzymes are coloured dark green in the image. First, dihydroxyacetone phosphate (or glycerone phosphate) from glycolysis is used by the cytosolic enzyme glycerol-3-phosphate dehydrogenase [NAD(+)] to synthesize sn-glycerol 3-phosphate. Second, the mitochondrial outer membrane enzyme glycerol-3-phosphate acyltransferase esterifies an acyl-group to the sn-1 position of sn-glycerol 3-phosphate to form 1-acyl-sn-glycerol 3-phosphate (lysophosphatidic acid or LPA). Third, the enzyme 1-acyl-sn-glycerol-3-phosphate acyltransferase converts LPA into phosphatidic acid (PA or 1,2-diacyl-sn-glycerol 3-phosphate) by esterifying an acyl-group to the sn-2 position of the glycerol backbone. PA is then transferred to the inner mitochondrial membrane to continue cardiolipin synthesis. Fourth, magnesium-dependent phosphatidate cytidylyltransferase catalyzes the conversion of PA into CDP-diacylglycerol. Fifth, CDP-diacylglycerol--glycerol-3-phosphate 3-phosphatidyltransferase synthesizes phosphatidylglycerophosphate (PGP). Sixth, phosphatidylglycerophosphatase and protein-tyrosine phosphatase dephosphorylates PGP to form phosphatidylglycerol (PG). Last, cardiolipin synthase catalyzes the synthesis of cardiolipin by transferring a phosphatidyl group from a second CDP-diacylglycerol to PG. It requires a divalent metal cation cofactor.